One subsystem of iMM1415 (opencobra/m_model_collection), a genome-scale metabolic model of Mus musculus: 16 reactions and 25 genes.
The model file names no subsystems; reactions are grouped by the subsystem or pathway that their identifiers have in BiGG, VMH, KEGG or MetaCyc, so a group may be only a fragment of its pathway.

- ATP C10H12N5O13P3 + Citrate + CoA => Oxaloacetate + Phosphate + ADP C10H12N5O10P2 + Acetyl-CoA in the cytosol. ATP-Citrate lyase (EC 2.3.3.8, 4.1.3.6), encoded by Acly or Acly.
- L-Malate + NAD+ <=> H+ + Oxaloacetate + NADH in the cytosol. Malate dehydrogenase (EC 1.1.1.299, 1.1.1.37), encoded by Mdh1b or Mdh1.
- Citrate <=> Isocitrate in the cytosol. Aconitate hydratase (EC 4.2.1.3), encoded by Ireb2 or Aco1.
- NADP+ + Isocitrate => CO2 + NADPH + 2-Oxoglutarate in the cytosol. ICDHy, encoded by Idh1.
- Citrate => Acetate + Oxaloacetate in the cytosol. Citrate lyase (EC 4.1.3.6), encoded by Clybl or Clybl.
- H2O + Fumarate <=> L-Malate in the cytosol. Fumarase (EC 4.2.1.2), encoded by Fh1.
- Isocitrate + NADP+ => 2-Oxoglutarate + CO2 + NADPH in the glyoxysome. Isocitrate dehydrogenase  NADP (EC 1.1.1.42), encoded by Idh1.
- Succinate + FAD <=> FADH2 + Fumarate in the mitochondria. Succinate dehydrogenase (EC 1.3.5.1), encoded by Sdha and Sdhd and Sdhc and Sdhb.
- H2O + Fumarate <=> L-Malate in the mitochondria. Fumarase  mitochondrial (EC 4.2.1.2), encoded by Fh1.
- NAD+ + L-Malate <=> Oxaloacetate + NADH + H+ in the mitochondria. Malate dehydrogenase  mitochondrial (EC 1.1.1.299, 1.1.1.37), encoded by Mdh2.
- Oxaloacetate + Acetyl-CoA + H2O => CoA + Citrate + H+ in the mitochondria. Citrate synthase (EC 2.3.3.1, 2.3.3.16, 2.3.3.3), encoded by Cs or Cs.
- Citrate <=> Isocitrate in the mitochondria. Aconitate hydratase (EC 4.2.1.3), encoded by Aco2.
- NAD+ + Isocitrate => NADH + 2-Oxoglutarate + CO2 in the mitochondria. Isocitrate dehydrogenase  NAD (EC 1.1.1.286, 1.1.1.41), encoded by (Idh3g and Idh3b and Idh3a) or (Idh3b and Idh3g and Idh3a) or (Idh3b and Idh3g and Idh3a) or (Idh3b and Idh3g and Idh3a) or (Idh3g and Idh3a and Idh3b) or (Idh3g and Idh3a and Idh3b).
- CoA + NAD+ + 2-Oxoglutarate => Succinyl-CoA + NADH + CO2 in the mitochondria. 2-oxoglutarate dehydrogenase (EC 1.2.1.52, 1.2.4.2, 1.8.1.4), encoded by (Ogdh and (Dld and Pdhx) and Dlst) or (Ogdh and (Dld and Pdhx) and Dlst).
- CoA + GTP C10H12N5O14P3 + Succinate <=> GDP C10H12N5O11P2 + Succinyl-CoA + Phosphate in the mitochondria. Succinyl-CoA ligase (GDP-forming) (EC 6.2.1.4), encoded by Suclg1 and Suclg2.
- CoA + Succinate + ATP C10H12N5O13P3 <=> Succinyl-CoA + ADP C10H12N5O10P2 + Phosphate in the mitochondria. Succinate  CoA ligase  ADP forming (EC 6.2.1.5), encoded by Suclg1 and Sucla2.

Subsystem: Citric Acid Cycle